Aspergillus_fumigatus_gca_002234985.ASM223498v1-M--57.33766600515279 (zoey-rw/soil_microbe_GEMs): Pentose phosphate pathway
Organism: Aspergillus fumigatus
11 reactions and 10 genes.
The model file names no subsystems; reactions are grouped by the subsystem or pathway that their identifiers have in BiGG, VMH, KEGG or MetaCyc, so a group may be only a fragment of its pathway.

reaction | equation | compartment | EC | gene rule | PMID
UF00254_C: D-Glucose:NADP+ 1-oxoreductase (1.1.1.47) | alpha-D-glucose + NADP(3-) => D-glucono-1,5-lactone + H+ + NADPH(4-) | cytosol | 1.1.1.47 | - | -
UF01522_C: D-Glucono-1.5-lactone lactonohydrolase (3.1.1.17) | D-glucono-1,5-lactone + H2O => D-gluconate + H+ | cytosol | 3.1.1.17 | OXN06668 | -
UF01292_C: ATP:D-Gluconate 6-phosphotransferase (2.7.1.12) | ATP(4-) + D-gluconate => 6-phosphonatooxy-D-gluconate + ADP(3-) + H+ | cytosol | 2.7.1.12 | OXN04971 | -
UF00252_C: 6-phospho-D-gluconate:NADP+ 2-oxidoreductase (decarboxylating) (1.1.1.44|1.1.1.351) | 6-phosphonatooxy-D-gluconate + NADP(3-) => CO2 + NADPH(4-) + D-ribulose 5-phosphate | cytosol | 1.1.1.44, 1.1.1.351 | OXN04892 or OXN04587 | -
UF02158_C: D-Ribulose-5-phosphate 3-epimerase (5.1.3.1) | D-ribulose 5-phosphate <=> D-xylulose 5-phosphate | cytosol | 5.1.3.1 | OXN02701 | -
UF00863_C: sedoheptulose-7-phosphate:D-glyceraldehyde-3-phosphate glycolaldehyde transferase (2.2.1.1) | aldehydo-D-ribose 5-phosphate(2-) + D-xylulose 5-phosphate <=> D-glyceraldehyde 3-phosphate(2-) + sedoheptulose 7-phosphate(2-) | cytosol | 2.2.1.1 | OXN10972 | -
UF00865_C: sedoheptulose-7-phosphate:D-glyceraldehyde-3-phosphate glyceronetransferase (2.2.1.2) | D-glyceraldehyde 3-phosphate(2-) + sedoheptulose 7-phosphate(2-) <=> D-erythrose 4-phosphate(2-) + beta-D-fructofuranose 6-phosphate(2-) | cytosol | 2.2.1.2 | OXN08321 | -
UF02170_C: D-ribose-5-phosphate aldose-ketose-isomerase (5.3.1.6) | D-ribulose 5-phosphate <=> aldehydo-D-ribose 5-phosphate(2-) | cytosol | 5.3.1.6 | OXN02067 | -
UF01462_C: ATP:D-ribose-5-phosphate diphosphotransferase (2.7.6.1) | ATP(4-) + aldehydo-D-ribose 5-phosphate(2-) => AMP(2-) + H+ + 5-O-phosphonato-alpha-D-ribofuranosyl diphosphate(5-) | cytosol | 2.7.6.1 | OXN10703 | -
UF02227_C: D-Ribose 1.5-phosphomutase (5.4.2.2|5.4.2.7) | alpha-D-ribose 1-phosphate(2-) <=> aldehydo-D-ribose 5-phosphate(2-) | cytosol | 5.4.2.2, 5.4.2.7 | OXN08158 | -
UF01311_C: ATP:(R)-glycerate 2-phosphotransferase (2.7.1.165) | ATP(4-) + D-glycerate => 2-phosphonato-D-glycerate(3-) + ADP(3-) + H+ | cytosol | 2.7.1.165 | - | -

Genes: OXN04892, OXN04587, OXN10972, OXN08321, OXN04971, OXN10703, OXN06668, OXN02701, OXN02067, OXN08158